Glycerolipid metabolism in an organism or community that the file does not name
Subsystem of album_for_community (mishakula-group/Dechloromonas_agitata_GSM), a genome-scale metabolic model of an organism or community that the file does not name. It holds 3 reactions and 5 genes.
The model file names no subsystems; reactions are grouped by the subsystem or pathway that their identifiers have in BiGG, VMH, KEGG or MetaCyc, so a group may be only a fragment of its pathway.

- ATP-c + Glycerol-c → H-e + ADP-c + Glycerol-3-phosphate-c in the cytosol. ATP:glycerol 3-phosphotransferase (EC 2.7.1.30), encoded by Malb_346.
- NAD-c + Glycerol-c ⇌ H-e + NADH-c + D-Glyceraldehyde-c in the cytosol. Glycerol:NAD+ oxidoreductase (EC 1.1.1.-, 1.1.1.1, 1.1.1.21), encoded by Malb_1345 or Malb_1567 or Malb_1011.
- H2O-e + NAD-c + D-Glyceraldehyde-c → 2 H-e + NADH-c + Glycerate-c in the cytosol. D-Glyceraldehyde:NAD+ oxidoreductase (EC 1.2.1.3), encoded by Malb_3718.